Cardiolipin Biosynthesis CL(15:1(11Z)/15:1(11Z)/16:1(9Z)/18:1(9Z)) (PW011859)

Organism: Saccharomyces cerevisiae S288C
Source: YMDB

Reactions of these enzymes among the pathway's metabolites:
1. PA(15:1(11Z)/15:1(11Z)) + Hydrogen Ion + Cytidine triphosphate => Pyrophosphate + CDP-DG(15:1(11Z)/15:1(11Z)); enzyme: Phosphatidate cytidylyltransferase (CDS1), Phosphatidate cytidylyltransferase, mitochondrial (TAM41)
2. CDP-DG(15:1(11Z)/15:1(11Z)) + Glycerol 3-phosphate => PGP(15:1(11Z)/15:1(11Z)) + Hydrogen Ion + Cytidine monophosphate; enzyme: CDP-diacylglycerol--glycerol-3-phosphate 3-phosphatidyltransferase (PGS1)
3. PGP(15:1(11Z)/15:1(11Z)) + Water => Phosphate + PG(15:1(11Z)/15:1(11Z)); enzyme: Phosphatidylglycerophosphatase GEP4, mitochondrial (GEP4)
4. PG(15:1(11Z)/15:1(11Z)) + CDP-DG(16:1(9Z)/18:1(9Z)) => Cytidine monophosphate + Hydrogen Ion + CL(15:1(11Z)/15:1(11Z)/16:1(9Z)/18:1(9Z)); enzyme: Cardiolipin synthase (CRD1)
5. CL(15:1(11Z)/15:1(11Z)/16:1(9Z)/18:1(9Z)) => 1-MLCL(0:0/16:0/16:0/16:0); enzyme: Cld1p (N1P9W4)
6. 2-MLCL(16:0/16:0/16:0/0:0) => CL(15:1(11Z)/15:1(11Z)/16:1(9Z)/18:1(9Z)); enzyme: Taz1p (N1NWI7)

Proteins:
Probable 1-acyl-sn-glycerol-3-phosphate acyltransferase (SLC1, YDL052C, P33333); Glycerol-3-phosphate O-acyltransferase 1 (GPT1, YBL011W, P32784); Glycerol-3-phosphate O-acyltransferase 2 (GPT2, YKR067W, P36148); Lysophospholipid acyltransferase (ALE1, YOR175C, Q08548); CDP-diacylglycerol--glycerol-3-phosphate 3-phosphatidyltransferase (PGS1, YCL004W, P25578); Phosphatidate cytidylyltransferase (CDS1, YBR029C, P38221); Cardiolipin synthase (CRD1, YDL142C, Q07560); Lipase 5 (TGL5, YOR081C, Q12043); Lipase 4 (TGL4, YKR089C, P36165); Phosphatidylglycerophosphatase GEP4, mitochondrial (GEP4, YHR100C, P38812); Taz1p (N1NWI7); Cld1p (N1P9W4); Mitochondrial distribution and morphology protein 35 (MDM35, YKL053C-A, O60200); Mitochondrial distribution and morphology protein 10 (MDM10, YAL010C, P18409); Maintenance of mitochondrial morphology protein 1 (MMM1, YLL006W, P41800); Mitochondrial distribution and morphology protein 34 (MDM34, YGL219C, P53083); Phosphatidate cytidylyltransferase, mitochondrial (TAM41, YGR046W, P53230); Protein UPS1, mitochondrial (UPS1, YLR193C, Q05776); Lysophosphatidic acid:oleoyl-CoA acyltransferase 1 (LOA1, YPR139C, Q06508); Mitochondrial distribution and morphology protein 12 (MDM12, YOL009C, Q92328)

Metabolites:
Coenzyme A; Glycerol 3-phosphate; Pyrophosphate; LPA(16:0/0:0); Cytidine triphosphate; Palmityl-CoA; Dihydroxyacetone phosphate; Cytidine monophosphate; NADPH; NADP; hexadec-2-enoyl-CoA; palmitoyl-CoA; hydron; water; phosphate; PA(16:0/16:1(9Z)); CL(15:1(11Z)/15:1(11Z)/16:1(9Z)/18:1(9Z)); 1-MLCL(0:0/16:0/16:0/16:0); 2-MLCL(16:0/16:0/16:0/0:0); CDP-DG(15:1(11Z)/15:1(11Z)); CDP-DG(16:1(9Z)/18:1(9Z)); PA(15:1(11Z)/15:1(11Z)); PGP(15:1(11Z)/15:1(11Z)); PG(15:1(11Z)/15:1(11Z)); Glycerone phosphate